oxidativeethanoldegradationI in an organism or community that the file does not name
Subsystem of PlantCoreMetabolism v1.3.0 (Toepfer-Lab/Metabolic_Plasticity_C4), a genome-scale metabolic model of an organism or community that the file does not name. It holds 5 reactions.

1. ALCOHOL-DEHYDROG-RXN:NIL (ALCOHOL_DEHYDROG_RXN_c), EC 1.1.1.1
   NAD + Ethanol <-> H+ + NADH + Acetaldehyde  (cytoplasm)

2. RXN66-3:NIL (RXN66_3_c), EC 1.2.1.3
   Acetaldehyde + NAD + H2O -> 2 H+ + NADH + Acetate  (cytoplasm)

3. RXN66-3:NIL (RXN66_3_m), EC 1.2.1.3
   NAD + Acetaldehyde + H2O -> 2 H+ + Acetate + NADH  (mitochondrion)

4. ACETATE--COA-LIGASE-RXN:acetate--CoA ligase (ACETATE_COA_LIGASE_RXN_p), EC 6.2.1.1
   CO-A + Acetate + ATP -> AMP + ACETYL-COA + 0.55 H+ + PPi  (plastid)

5. ACETATE--COA-LIGASE-RXN:acetate--CoA ligase (ACETATE_COA_LIGASE_RXN_x), EC 6.2.1.1
   Acetate + CO-A + ATP -> AMP + ACETYL-COA + PPi  (peroxisome)